One subsystem of Model Exported from COBRA Toolbox (davinsaviro/21soilGEMs), a genome-scale metabolic model of an organism or community that the file does not name: 7 reactions and 5 genes.

- H2O + Palmitoyl-CoA <=> CoA + Hexadecanoic acid in the cytoplasm. palmitoyl-CoA hydrolase, encoded by Cau_ji_chr_3248 or Cau_ji_chr_4461 or Cau_ji_chr_0185. Included by getKEGGModelForOrganism (using HMMs)
- (3R,6Z,9Z,12Z,15Z,18Z,21Z)-3-Hydroxytetracosahexaenoyl-CoA <=> H2O + (2E,6Z,9Z,12Z,15Z,18Z,21Z)-Tetracosaheptaenoyl-CoA in the cytoplasm. (3R,6Z,9Z,12Z,15Z,18Z,21Z)-3-hydroxytetracosahexaenoyl-CoA hydro-lyase, encoded by Cau_ji_chr_1481. Included by getKEGGModelForOrganism (using HMMs)
- NAD+ + (3R,6Z,9Z,12Z,15Z,18Z,21Z)-3-Hydroxytetracosahexaenoyl-CoA => NADH + H+ + (6Z,9Z,12Z,15Z,18Z,21Z)-3-Oxotetracosahexaenoyl-CoA in the cytoplasm. (3R,6Z,9Z,12Z,15Z,18Z,21Z)-3-hydroxytetracosahexaenoyl-CoA:NAD+ oxidoreductase, encoded by Cau_ji_chr_1481. Included by getKEGGModelForOrganism (using HMMs)
- Acetyl-CoA + (4Z,7Z,10Z,13Z,16Z,19Z)-Docosahexaenoyl-CoA <=> CoA + (6Z,9Z,12Z,15Z,18Z,21Z)-3-Oxotetracosahexaenoyl-CoA in the cytoplasm. (4Z,7Z,10Z,13Z,16Z,19Z)-docosahexaenoyl-CoA:acetyl-CoA C-acyltransferase, encoded by Cau_ji_chr_2005. Included by getKEGGModelForOrganism (using HMMs)
- (3R,6Z,9Z,12Z,15Z,18Z)-3-Hydroxytetracosapentaenoyl-CoA <=> H2O + (2E,6Z,9Z,12Z,15Z,18Z)-Tetracosahexaenoyl-CoA in the cytoplasm. (3R,6Z,9Z,12Z,15Z,18Z)-3-hydroxytetracosapentaenoyl-CoA hydro-lyase, encoded by Cau_ji_chr_1481. Included by getKEGGModelForOrganism (using HMMs)
- NAD+ + (3R,6Z,9Z,12Z,15Z,18Z)-3-Hydroxytetracosapentaenoyl-CoA => NADH + H+ + (6Z,9Z,12Z,15Z,18Z)-3-Oxotetracosapentaenoyl-CoA in the cytoplasm. (3R,6Z,9Z,12Z,15Z,18Z)-3-hydroxytetracosapentaenoyl-CoA:NAD+ oxidoreductase, encoded by Cau_ji_chr_1481. Included by getKEGGModelForOrganism (using HMMs)
- Acetyl-CoA + (4Z,7Z,10Z,13Z,16Z)-Docosapentaenoyl-CoA <=> CoA + (6Z,9Z,12Z,15Z,18Z)-3-Oxotetracosapentaenoyl-CoA in the cytoplasm. (4Z,7Z,10Z,13Z,16Z)-docosapentaenoyl-CoA:acetyl-CoA C-acyltransferase, encoded by Cau_ji_chr_2005. Included by getKEGGModelForOrganism (using HMMs)

Subsystem: Biosynthesis of unsaturated fatty acids